Cell Envelope Biosynthesis in Escherichia coli (genome 562.11345)
Subsystem of BiGGr 562_11345, a genome-scale metabolic model of Escherichia coli (genome 562.11345). It holds 54 reactions and 37 genes.
The model file names no subsystems; reactions are grouped by the subsystem or pathway that their identifiers have in BiGG, VMH, KEGG or MetaCyc, so a group may be only a fragment of its pathway.

1. phosphoglucosamine mutase, EC 5.4.2.10
   alpha-D-glucosamine 1-phosphate(1-) <=> alpha-D-glucosamine 6-phosphate(1-)  (cytosol)
   Genes: ECHADIGB_01624

2. glutamate racemase, EC 5.1.1.3
   D-glutamate(1-) <=> L-glutamate(1-)  (cytosol)
   Genes: ECHADIGB_00739

3. glucosamine-1-phosphate N-acetyltransferase, EC 2.3.1.157, 2.3.1.4
   acetyl-CoA(4-) + alpha-D-glucosamine 1-phosphate(1-) => N-acetyl-alpha-D-glucosamine 1-phosphate(2-) + coenzyme A(4-) + hydron  (cytosol)
   Genes: ECHADIGB_00994

4. UDP-N-acetylglucosamine diphosphorylase, EC 2.7.7.23
   N-acetyl-alpha-D-glucosamine 1-phosphate(2-) + hydron + UTP(4-) => diphosphate(3-) + UDP-N-acetyl-alpha-D-glucosamine(2-)  (cytosol)
   Genes: ECHADIGB_00994

5. UDP-N-acetylglucosamine 2-epimerase, EC 5.1.3.14
   UDP-N-acetyl-alpha-D-glucosamine(2-) <=> UDP-N-acetyl-alpha-D-mannosamine(2-)  (cytosol)
   Genes: ECHADIGB_00941

6. UDP-N-acetyl-D-mannosamine oxidoreductase, EC 1.1.1.336
   H2O + 2 NAD(1-) + UDP-N-acetyl-alpha-D-mannosamine(2-) => 3 hydron + 2 NADH(2-) + UDP-N-acetyl-alpha-D-mannosaminouronate(3-)  (cytosol)
   Genes: ECHADIGB_00940

7. GDP-4-oxo-L-fucose reductase, EC 1.1.1.271
   GDP-4-dehydro-6-deoxy-alpha-D-mannose(2-) + hydron + NADPH(4-) => GDP-beta-L-fucose(2-) + NADP(3-)  (cytosol)
   Genes: ECHADIGB_02852

8. glucose-1-phosphate thymidylyltransferase, EC 2.7.7.24
   dTTP(4-) + D-glucopyranose 1-phosphate(2-) + hydron => dTDP-alpha-D-glucose(2-) + diphosphate(3-)  (cytosol)
   Genes: ECHADIGB_00938

9. dTDPglucose 4,6-dehydratase, EC 4.2.1.46
   dTDP-alpha-D-glucose(2-) => dTDP-4-dehydro-6-deoxy-alpha-D-glucose(2-) + H2O  (cytosol)
   Genes: ECHADIGB_00939

10. dTDP-4-dehydrorhamnose 3,5-epimerase, EC 5.1.3.13
   dTDP-4-dehydro-6-deoxy-alpha-D-glucose(2-) => dTDP-4-dehydro-beta-L-rhamnose(2-)  (cytosol)
   Genes: GAP

11. dTDP-4-dehydrorhamnose reductase, EC 1.1.1.133
   dTDP-4-dehydro-beta-L-rhamnose(2-) + hydron + NADPH(4-) => dTDP-6-deoxy-beta-L-mannose(2-) + NADP(3-)  (cytosol)
   Genes: GAP

12. UDP-N-acetylenolpyruvoylglucosamine reductase, EC 1.3.1.98
   hydron + NADPH(4-) + UDP-N-acetyl-3-O-(1-carboxylatovinyl)-alpha-D-glucosamine(3-) => NADP(3-) + UDP-N-acetyl-alpha-D-muramate(3-)  (cytosol)
   Genes: ECHADIGB_00734

13. UDP-N-acetylmuramoyl-L-alanine synthetase, EC 6.3.2.8
   L-alanine + ATP(4-) + UDP-N-acetyl-alpha-D-muramate(3-) => ADP(3-) + hydron + phosphate + UDP-N-acetylmuramoyl-L-alaninate(3-)  (cytosol)
   Genes: ECHADIGB_00215

14. D-alanine-D-alanine ligase (reversible), EC 6.3.2.4
   2 D-alanine + ATP(4-) <=> ADP(3-) + D-alanyl-D-alanine zwitterion + hydron + phosphate  (cytosol)
   Genes: ECHADIGB_05084 or ECHADIGB_00214

15. UDP-N-acetylmuramoyl-L-alanyl-D-glutamyl-meso-2,6-diaminopimeloyl-D-alanyl-D-alanine synthetase, EC 6.3.2.10
   D-alanyl-D-alanine zwitterion + ATP(4-) + UDP-N-acetyl-alpha-D-muramoyl-L-alanyl-D-gamma-glutamyl-meso-2,6-diaminoheptanedioate(4-) => ADP(3-) + hydron + phosphate + UDP-N-acetylmuramoyl-L-alanyl-gamma-D-glutamyl-meso-2,6-diaminopimeloyl-D-alanyl-D-alaninate(4-)  (cytosol)
   Genes: ECHADIGB_00220

16. UTP-glucose-1-phosphate uridylyltransferase (irreversible), EC 2.7.7.64, 2.7.7.9
   D-glucopyranose 1-phosphate(2-) + hydron + UTP(4-) => diphosphate(3-) + UDP-alpha-D-glucose(2-)  (cytosol)
   Genes: ECHADIGB_02863

17. UDPglucose 6-dehydrogenase, EC 1.1.1.22
   H2O + 2 NAD(1-) + UDP-alpha-D-glucose(2-) => 3 hydron + 2 NADH(2-) + UDP-alpha-D-glucuronate(3-)  (cytosol)
   Genes: ECHADIGB_02877

18. mannose-1-phosphate guanylyltransferase (GDP), EC 2.7.7.22
   GDP(3-) + hydron + alpha-D-mannose 1-phosphate(2-) => GDP-alpha-D-mannose(2-) + phosphate  (cytosol)
   Genes: ECHADIGB_02873

19. GDP-mannose mannosyl hydrolase
   GDP-alpha-D-mannose(2-) + H2O => GDP(3-) + hydron + D-mannopyranose  (cytosol)
   Genes: ECHADIGB_02853

20. GDP-mannose phyrophosphatase, EC 3.6.1.-, 3.6.1.21
   GDP-alpha-D-mannose(2-) + H2O => guanosine 5'-monophosphate(2-) + 2 hydron + alpha-D-mannose 1-phosphate(2-)  (cytosol)
   Genes: ECHADIGB_02366

21. undecaprenyl-phosphate glucose phosphotransferase
   ditrans,polycis-undecaprenyl phosphate(2-) + UDP-alpha-D-glucose(2-) <=> alpha-D-glucosyl ditrans,polycis-undecaprenyl diphosphate(2-) + uridine 5'-monophosphate(2-)  (cytosol)
   Genes: ECHADIGB_02857

22. phospho-N-acetylmuramoyl-pentapeptide-transferase (meso-2,6-diaminopimelate), EC 2.7.8.13
   ditrans,polycis-undecaprenyl phosphate(2-) + UDP-N-acetylmuramoyl-L-alanyl-gamma-D-glutamyl-meso-2,6-diaminopimeloyl-D-alanyl-D-alaninate(4-) => undecaprenyldiphospho-N-acetylmuramoyl-L-alanyl-D-gamma-glutamyl-meso-2,6-diaminopimeloyl-D-alanyl-D-alanine(4-) + uridine 5'-monophosphate(2-)  (cytosol)
   Genes: ECHADIGB_00219

23. UDP-N-acetylglucosamine-N-acetylmuramyl-(pentapeptide)pyrophosphoryl-undecaprenol N-acetylglucosamine transferase, EC 2.4.1.227
   UDP-N-acetyl-alpha-D-glucosamine(2-) + undecaprenyldiphospho-N-acetylmuramoyl-L-alanyl-D-gamma-glutamyl-meso-2,6-diaminopimeloyl-D-alanyl-D-alanine(4-) => hydron + undecaprenyldiphospho-N-acetyl-(N-acetylglucosaminyl)muramoyl-L-alanyl-D-gamma-glutamyl-meso-2,6-diaminopimeloyl-D-alanyl-D-alanine(4-) + UDP(3-)  (cytosol)
   Genes: ECHADIGB_00216

24. UDP-N-acetylmuramoyl-L-alanyl-D-glutamate synthetase, EC 6.3.2.9
   ATP(4-) + D-glutamate(1-) + UDP-N-acetylmuramoyl-L-alaninate(3-) => ADP(3-) + hydron + phosphate + UDP-N-acetyl-alpha-D-muramoyl-L-alanyl-D-glutamate(4-)  (cytosol)
   Genes: ECHADIGB_00218

25. UDP-N-acetylmuramoyl-L-alanyl-D-glutamyl-meso-2,6-diaminopimelate synthetase, EC 6.3.2.13
   meso-2,6-diaminopimelic acid dizwitterion + ATP(4-) + UDP-N-acetyl-alpha-D-muramoyl-L-alanyl-D-glutamate(4-) => ADP(3-) + hydron + phosphate + UDP-N-acetyl-alpha-D-muramoyl-L-alanyl-D-gamma-glutamyl-meso-2,6-diaminoheptanedioate(4-)  (cytosol)
   Genes: ECHADIGB_00221

26. UDP-N-acetyl-D-mannosaminuronic acid transferase, EC 2.4.1.180
   UDP-N-acetyl-alpha-D-mannosaminouronate(3-) + N-acetyl-alpha-D-glucosaminyl-1-diphospho-ditrans,polycis-undecaprenol(2-) => hydron + UDP(3-) + beta-D-ManNAcA-(1->4)-alpha-D-GlcNAc-1-diphospho-ditrans,polycis-undecaprenol(3-)  (cytosol)
   Genes: ECHADIGB_00932

27. UDP-N-acetylglucosamine:undecaprenylphosphate N-acetylglucosamine -1-phosphate transferase
   UDP-N-acetyl-alpha-D-glucosamine(2-) + ditrans,polycis-undecaprenyl phosphate(2-) => uridine 5'-monophosphate(2-) + N-acetyl-alpha-D-glucosaminyl-1-diphospho-ditrans,polycis-undecaprenol(2-)  (cytosol)
   Genes: ECHADIGB_00943

28. fatty-acid-CoA ligase (hexadecanoate transport via vectoral Co-A coupling)
   ATP(4-) [cytosol] + coenzyme A(4-) [cytosol] + hydron [periplasm] + hexadecanoate [periplasm] => adenosine 5'-monophosphate(2-) [cytosol] + hydron [cytosol] + palmitoyl-CoA(4-) [cytosol] + diphosphate(3-) [cytosol]
   Genes: ECHADIGB_03306 or ECHADIGB_03200

29. fatty-acid-CoA thioesterase (hexadecanoate), EC 3.1.2.2, 3.1.2.22
   H2O + palmitoyl-CoA(4-) => coenzyme A(4-) + hydron + hexadecanoate  (cytosol)
   Genes: ECHADIGB_05009

30. fatty-acid-CoA ligase (octadecanoate transport via vectoral Co-A coupling)
   ATP(4-) [cytosol] + coenzyme A(4-) [cytosol] + hydron [periplasm] + octadecanoate [periplasm] => adenosine 5'-monophosphate(2-) [cytosol] + hydron [cytosol] + diphosphate(3-) [cytosol] + stearoyl-CoA(4-) [cytosol]
   Genes: ECHADIGB_03306 or ECHADIGB_03200

31. fatty-acid-CoA thioesterase (octadecanoate), EC 3.1.2.2
   H2O + stearoyl-CoA(4-) => coenzyme A(4-) + hydron + octadecanoate  (cytosol)
   Genes: ECHADIGB_05009

32. fatty-acid-CoA ligase (octanoate transport via vectoral Co-A coupling)
   ATP(4-) [cytosol] + coenzyme A(4-) [cytosol] + hydron [periplasm] + octanoate [periplasm] => adenosine 5'-monophosphate(2-) [cytosol] + hydron [cytosol] + octanoyl-CoA(4-) [cytosol] + diphosphate(3-) [cytosol]
   Genes: ECHADIGB_03200 or ECHADIGB_03306

33. fatty-acid-CoA thioesterase (octanoate)
   H2O + octanoyl-CoA(4-) => coenzyme A(4-) + hydron + octanoate  (cytosol)
   Genes: ECHADIGB_05009

34. fatty-acid-CoA ligase (hexanoate transport via vectoral Co-A coupling)
   ATP(4-) [cytosol] + coenzyme A(4-) [cytosol] + hydron [periplasm] + hexanoate [periplasm] => adenosine 5'-monophosphate(2-) [cytosol] + hydron [cytosol] + hexanoyl-CoA(4-) [cytosol] + diphosphate(3-) [cytosol]
   Genes: ECHADIGB_03200 or ECHADIGB_03306

35. fatty-acid-CoA thioesterase (hexanoate)
   H2O + hexanoyl-CoA(4-) => coenzyme A(4-) + hydron + hexanoate  (cytosol)
   Genes: ECHADIGB_05009

36. fatty-acid-CoA ligase (decanoate transport via vectoral Co-A coupling)
   ATP(4-) [cytosol] + coenzyme A(4-) [cytosol] + decanoate [periplasm] + hydron [periplasm] => adenosine 5'-monophosphate(2-) [cytosol] + decanoyl-CoA(4-) [cytosol] + hydron [cytosol] + diphosphate(3-) [cytosol]
   Genes: ECHADIGB_03200 or ECHADIGB_03306

37. fatty-acid-CoA thioesterase (decanoate), EC 3.1.2.2
   decanoyl-CoA(4-) + H2O => coenzyme A(4-) + decanoate + hydron  (cytosol)
   Genes: ECHADIGB_05009

38. fatty-acid-CoA ligase (dodecanoate transport via vectoral Co-A coupling)
   ATP(4-) [cytosol] + coenzyme A(4-) [cytosol] + dodecanoate [periplasm] + hydron [periplasm] => adenosine 5'-monophosphate(2-) [cytosol] + lauroyl-CoA(4-) [cytosol] + hydron [cytosol] + diphosphate(3-) [cytosol]
   Genes: ECHADIGB_03306 or ECHADIGB_03200

39. fatty-acid-CoA thioesterase (dodecanoate), EC 3.1.2.2
   lauroyl-CoA(4-) + H2O => coenzyme A(4-) + dodecanoate + hydron  (cytosol)
   Genes: ECHADIGB_05009

40. fatty-acid-CoA ligase (tetradecanoate transport via vectoral Co-A coupling)
   ATP(4-) [cytosol] + coenzyme A(4-) [cytosol] + hydron [periplasm] + tetradecanoate [periplasm] => adenosine 5'-monophosphate(2-) [cytosol] + hydron [cytosol] + diphosphate(3-) [cytosol] + myristoyl-CoA(4-) [cytosol]
   Genes: ECHADIGB_03306 or ECHADIGB_03200

41. fatty-acid-CoA thioesterase (tetradecanoate), EC 3.1.2.2
   H2O + myristoyl-CoA(4-) => coenzyme A(4-) + hydron + tetradecanoate  (cytosol)
   Genes: ECHADIGB_05009

42. fatty-acid-CoA ligase (octadecenoate transport via vectoral Co-A coupling)
   ATP(4-) [cytosol] + coenzyme A(4-) [cytosol] + hydron [periplasm] + oleate [periplasm] => adenosine 5'-monophosphate(2-) [cytosol] + hydron [cytosol] + oleoyl-CoA(4-) [cytosol] + diphosphate(3-) [cytosol]
   Genes: ECHADIGB_03200 or ECHADIGB_03306

43. fatty-acid-CoA thioesterase (octadecenoate)
   H2O + oleoyl-CoA(4-) => coenzyme A(4-) + hydron + oleate  (cytosol)
   Genes: ECHADIGB_05009

44. fatty-acid-CoA ligase (tetradecenoate transport via vectoral Co-A coupling)
   ATP(4-) [cytosol] + coenzyme A(4-) [cytosol] + hydron [periplasm] + myristoleate [periplasm] => adenosine 5'-monophosphate(2-) [cytosol] + hydron [cytosol] + diphosphate(3-) [cytosol] + (9Z)-myristoleoyl-CoA(4-) [cytosol]
   Genes: ECHADIGB_03306 or ECHADIGB_03200

45. fatty-acid-CoA thioesterase (tetradecenoate)
   H2O + (9Z)-myristoleoyl-CoA(4-) => coenzyme A(4-) + hydron + myristoleate  (cytosol)
   Genes: ECHADIGB_05009

46. fatty-acid-CoA ligase (hexadecenoate transport via vectoral Co-A coupling)
   ATP(4-) [cytosol] + coenzyme A(4-) [cytosol] + hydron [periplasm] + palmitoleate [periplasm] => adenosine 5'-monophosphate(2-) [cytosol] + hydron [cytosol] + palmitoleoyl-CoA(4-) [cytosol] + diphosphate(3-) [cytosol]
   Genes: ECHADIGB_03200 or ECHADIGB_03306

47. fatty-acid-CoA thioesterase (hexadecenoate)
   H2O + palmitoleoyl-CoA(4-) => coenzyme A(4-) + hydron + palmitoleate  (cytosol)
   Genes: ECHADIGB_05009

48. glutamine-fructose-6-phosphate transaminase, EC 2.6.1.16
   beta-D-fructofuranose 6-phosphate(2-) + L-glutamine => alpha-D-glucosamine 6-phosphate(1-) + L-glutamate(1-)  (cytosol)
   Genes: ECHADIGB_00995

49. Ethanolamine ammonia-lyase, EC 4.3.1.7
   ethanolaminium(1+) => acetaldehyde + ammonium  (cytosol)
   Genes: ECHADIGB_02384 and ECHADIGB_02385

50. myo-inositol 1-phosphatase, EC 3.1.3.25
   H2O + 1D-myo-inositol 1-phosphate(2-) => myo-inositol + phosphate  (cytosol)
   Genes: ECHADIGB_02293

51. undecaprenyl-diphosphatase
   H2O + ditrans,polycis-undecaprenyl diphosphate(3-) => hydron + phosphate + ditrans,polycis-undecaprenyl phosphate(2-)  (cytosol)
   Genes: ECHADIGB_04578 or ECHADIGB_03530 or ECHADIGB_01745

52. undecaprenyl-diphosphatase (periplasm)
   H2O + ditrans,polycis-undecaprenyl diphosphate(3-) => hydron + phosphate + ditrans,polycis-undecaprenyl phosphate(2-)  (periplasm)
   Genes: ECHADIGB_03530 or ECHADIGB_01745 or ECHADIGB_04578

53. 5-keto-4-deoxyuronate isomerase
   5-dehydro-4-deoxy-D-glucuronate => 3-deoxy-D-glycero-hexo-2,5-diulosonate  (cytosol)
   Genes: ECHADIGB_01977

54. UDPgalactopyranose mutase, EC 5.4.99.9
   UDP-alpha-D-galactose(2-) => UDP-alpha-D-galactofuranose(2-)  (cytosol)
   Genes: GAP